AGORA2 Escherichia coli KTE101: Reactions with no subsystem
Organism: Escherichia coli KTE101
39 reactions and 18 genes.

1. ATP synthase (four protons for one ATP), periplasmatic (ATPS4pp)
   ADP [cytosol] + 4 H+ [periplasm] + phosphate [cytosol] => ATP [cytosol] + H2O [cytosol] + 3 H+ [cytosol]

2. cytochrome oxidase bd (ubiquinol-8: 2 protons), periplasmatic (CYTBDpp)
   2 H+ [cytosol] + 0.5 O2 [cytosol] + Ubiquinol-8 [cytosol] => H2O [cytosol] + 2 H+ [periplasm] + Ubiquinone-8 [cytosol]

3. formate dehydrogenase (quinone-8: 2 protons), periplasmatic (FDH2pp)
   Formate [cytosol] + 3 H+ [cytosol] + Ubiquinone-8 [cytosol] => CO2 [cytosol] + 2 H+ [periplasm] + Ubiquinol-8 [cytosol]

4. FMNH2-dependent monooxygenase (FDMO), EC 1.14.14.5
   Reduced FMN + Isethionic acid + O2 => FMN + glycolaldehyde + H2O + H+ + Sulfite  (cytosol)
   Genes: A1WM_RS02395 or WP_000055996.1

5. FMNH2-dependent monooxygenase (methanesulfonate) (FDMO2), EC 1.14.14.34, 1.14.14.5, 1.14.14.
   Reduced FMN + methanesulfonate + O2 => formaldehyde + FMN + H2O + H+ + Sulfite  (cytosol)
   Genes: WP_000055996.1 or A1WM_RS02395

6. FMNH2-dependent monooxygenase (ethanesulfonate) (FDMO3)
   ethanesulfonate + Reduced FMN + O2 => Acetaldehyde + FMN + H2O + H+ + Sulfite  (cytosol)
   Genes: WP_000055996.1 or A1WM_RS02395

7. FMNH2-dependent monooxygenase (butanesulfonate) (FDMO4), EC 1.14.14.5
   butanesulfonate + Reduced FMN + O2 => Butanal + FMN + H2O + H+ + Sulfite  (cytosol)
   Genes: A1WM_RS02395 or WP_000055996.1

8. FMN-dependent monooxygenase (hexanesulfonate) (FDMO5)
   Reduced FMN + hexanesulfonate + O2 => FMN + H2O + H+ + hexanal + Sulfite  (cytosol)
   Genes: WP_000055996.1 or A1WM_RS02395

9. FMNH2-dependent monooxygenase (sulfoacetate) (FDMO6)
   Reduced FMN + O2 + sulfoacetate => FMN + glyoxylate + H2O + H+ + Sulfite  (cytosol)
   Genes: A1WM_RS02395 or WP_000055996.1

10. Fe2 NAD oxidoreductase (FE2DH)
   2 Fe2+ + H+ + NAD+ <=> 2 Fe3+ + NADH  (cytosol)
   Genes: A1WM_RS03035

11. bio1
   0.0030965 10-Formyltetrahydrofolate + 0.0030965 2-Demethylmenaquinone 8 + 0.0030965 5-Methyltetrahydrofolate + 0.0030965 acyl carrier protein + 0.025011 Peptidoglycan polymer (n subunits) + 0.0030965 Adenosylcobalamin + 0.42793 L-alanine + 0.0030965 S-Adenosyl-L-methionine + 0.2467 L-arginine + 0.20083 L-asparagine + 0.20083 L-aspartate + 40.1102 ATP + 0.0030965 calcium(2+) + 0.0030965 Chloride + 0.010648 cardiolipin (tetraoctadecanoyl, n-C18:0) + 0.010648 cardiolipin (14-methyl-hexadecanoyl, anteiso-C17) + 0.010648 cardiolipin (15-methyl-hexadecanoyl, iso-C17) + 0.0030965 CoA + 0.0030965 Co2+ + 0.025011 core oligosaccharide lipid A + 0.084104 CTP + 0.0030965 Cu2+ + 0.076147 L-cysteine + 0.015604 dATP + 0.016437 dCTP + 0.016437 dGTP + DNA replication + 0.02504 dTDP-L-rhamnose + 0.015604 dTTP + 0.0030965 FAD + 0.0030965 Fe2+ + 0.0030965 Fe3+ + 0.21909 L-glutamine + 0.21909 L-glutamate + 0.50987 Glycine + 0.0030965 Reduced glutathione + 0.13541 GTP + 35.5403 H2O + 0.079264 L-histidine + 0.2418 L-isoleucine + 0.0030965 potassium + 0.02504 KDO(2)-lipid IV(A) with laurate + 0.37539 L-leucine + 0.28544 L-lysine + 0.1278 L-methionine + 0.0030965 magnesium + 0.0030965 Mn2+ + 0.0030965 Menaquinone 8 + 0.0030965 NAD+ + 0.0030965 NADP+ + 0.010648 phosphatidylethanolamine (dioctadecanoyl, n-C18:0) + 0.010648 Phosphatidylethanolamine (14-methyl-hexadecanoyl, anteiso-C17) + 0.010648 Phosphatidylethanolamine (15-methyl-hexadecanoyl, iso-C17) + 0.010648 Phosphatidylglycerol (dioctadecanoyl, n-C18:0) + 0.010648 Phosphatidylglycerol (14-methyl-hexadecanoyl, anteiso-C17) + 0.010648 Phosphatidylglycerol (15-methyl-hexadecanoyl, iso-C17) + 0.15452 L-phenylalanine + 0.0030965 Protoheme + 0.18435 L-proline + Protein biosynthesis + 0.0030965 Putrescine + 0.0030965 Pyridoxal 5-phosphate + 0.0030965 Ubiquinone-8 + 0.0030965 Riboflavin + RNA transcription + 0.17946 L-serine + 0.0030965 Siroheme + 0.0030965 sulfate + 0.0030965 Spermidine + 0.0030965 5,6,7,8-Tetrahydrofolate + 0.0030965 Thiamine diphosphate + 0.21107 L-threonine + 0.047202 L-tryptophan + 0.12068 L-tyrosine + 0.025011 Undecaprenyl diphosphate + 0.090832 UTP + 0.35223 L-valine + 0.0030965 Zinc => 0.025011 Peptidoglycan polymer (n-1 subunits) + 40 ADP + 0.0030965 apoprotein + Produced biomass + 0.0030965 Cobinamide + 0.0030965 5,6-Dimethylbenzimidazole + 40 H+ + 39.9969 phosphate + 0.4846 Diphosphate  (cytosol)

12. flavin reductase (NAD) (FLVRx), EC 1.5.1.36, 1.5.1.41
   H+ + NADH + Riboflavin => NAD+ + Reduced riboflavin  (cytosol)
   Genes: A1WM_RS04400

13. frdo (FRDO), EC 1.18.1.2
   Reduced ferredoxin + NADP+ => Oxidized ferredoxin + H+ + NADPH  (cytosol)
   Genes: WP_001287005.1 or A1WM_RS09135 or WP_000796320.1

14. hydrogen:ferredoxin oxidoreductase (HYD4), EC 1.12.7.2
   Reduced ferredoxin => Oxidized ferredoxin + Hydrogen  (cytosol)

15. hydrogenase (ubiquinone-8: 2 protons), periplasmatic (HYD1pp)
   Hydrogen [cytosol] + 2 H+ [cytosol] + Ubiquinone-8 [cytosol] => 2 H+ [periplasm] + Ubiquinol-8 [cytosol]

16. Hydrogenase (menaquinone8: 2 protons), periplasmatic (HYD2pp)
   Hydrogen [cytosol] + 2 H+ [cytosol] + Menaquinone 8 [cytosol] => 2 H+ [periplasm] + Menaquinol 8 [cytosol]

17. Cytochrome oxidase, proton pump (Menaquinol), periplasmatic (CYOmqpp)
   4 H+ [cytosol] + Menaquinol 8 [cytosol] + 0.5 O2 [cytosol] => H2O [cytosol] + 4 H+ [periplasm] + Menaquinone 8 [cytosol]

18. NADH dehydrogenase (menaquinone-8 & 0 protons) (NADH10), EC 1.6.5.3
   H+ + Menaquinone 8 + NADH => Menaquinol 8 + NAD+  (cytosol)
   Genes: WP_000211045.1 or A1WM_RS01545

19. cytochrome oxidase bd (menaquinol-8: 2 protons), periplasmatic (CYTBD2pp)
   2 H+ [cytosol] + Menaquinol 8 [cytosol] + 0.5 O2 [cytosol] => H2O [cytosol] + 2 H+ [periplasm] + Menaquinone 8 [cytosol]

20. Dimethyl sulfoxide reductase (Menaquinol 8) (DMSOR1), EC 1.8.5.3
   Dimethyl sulfoxide + Menaquinol 8 => Dimethyl sulfide + H2O + Menaquinone 8  (cytosol)
   Genes: A1WM_RS02615 and A1WM_RS02610 and A1WM_RS02620

21. Dimethyl sulfoxide reductase (Menaquinol), periplasmatic (DMSORmqpp)
   Dimethyl sulfoxide [periplasm] + Menaquinol 8 [cytosol] => Dimethyl sulfide [periplasm] + H2O [periplasm] + Menaquinone 8 [cytosol]

22. Ammonia-forming cytochrome c nitrite reductase, periplasmic (Menaquinol), periplasmatic (NO2rPmqpp)
   2 H+ [periplasm] + 3 Menaquinol 8 [cytosol] + Nitrite [periplasm] => 2 H2O [periplasm] + 3 Menaquinone 8 [cytosol] + Ammonium [periplasm]

23. Nitrate reductase (Menaquinol-8), periplasmatic (NO3R2pp)
   2 H+ [cytosol] + Menaquinol 8 [cytosol] + Nitrate [cytosol] => H2O [cytosol] + 2 H+ [periplasm] + Menaquinone 8 [cytosol] + Nitrite [cytosol]

24. Cytochrome c nitrite reductase (NTRIR5), EC 1.7.2.2
   6 Ferricytochrome c + 2 H2O + Ammonium <=> 6 Ferrocytochrome C + 8 H+ + Nitrite  (cytosol)
   Genes: A1WM_RS08365

25. Respiratory nitrate reductase, periplasmic (Menaquinol), periplasmatic (NO3rPmqpp)
   Menaquinol 8 [cytosol] + Nitrate [periplasm] => H2O [periplasm] + Menaquinone 8 [cytosol] + Nitrite [periplasm]

26. Ammonia-forming cytochrome c nitrite reductase, periplasmic (Ubiquinol), periplasmatic (NO2rPuqpp)
   2 H+ [periplasm] + Nitrite [periplasm] + 3 Ubiquinol-8 [cytosol] => 2 H2O [periplasm] + Ammonium [periplasm] + 3 Ubiquinone-8 [cytosol]

27. Trimethylamine N-oxide reductase (menaquinol 8) (TMAOR1), EC 1.6.6.9
   H+ + Menaquinol 8 + Trimethylamine N-oxide => H2O + Menaquinone 8 + trimethylamine  (cytosol)
   Genes: A1WM_RS02620 and A1WM_RS02615 and A1WM_RS02610

28. Trimethylamine N-oxide reductase menaquinol 8 (extracellular) irreversible, periplasmatic (TMAOR1epp)
   H+ [periplasm] + Menaquinol 8 [cytosol] + Trimethylamine N-oxide [periplasm] => H2O [periplasm] + Menaquinone 8 [cytosol] + trimethylamine [periplasm]

29. Trimethylamine N-oxide reductase demethylmenaquinol 8 (extracellular), periplasmatic (TMAOR2epp)
   2-Demethylmenaquinol 8 [cytosol] + H+ [periplasm] + Trimethylamine N-oxide [periplasm] <=> 2-Demethylmenaquinone 8 [cytosol] + H2O [periplasm] + trimethylamine [periplasm]

30. Hydrogenase (Demethylmenaquinone-8: 2 protons) (HYD3), EC 1.12.99.6
   2-Demethylmenaquinone 8 + Hydrogen => 2-Demethylmenaquinol 8  (cytosol)
   Genes: (A1WM_RS02205 or A1WM_RS13705) and (A1WM_RS02210 or A1WM_RS13690)

31. Dimethyl sulfoxide reductase (Demethylmenaquinol 8) (DMSOR2), EC 1.8.5.3
   2-Demethylmenaquinol 8 + Dimethyl sulfoxide => 2-Demethylmenaquinone 8 + Dimethyl sulfide + H2O  (cytosol)
   Genes: A1WM_RS02610 and A1WM_RS02615 and A1WM_RS02620

32. NADH dehydrogenase (demethylmenaquinone-8 & 0 protons) (NADH9), EC 1.6.5.3
   2-Demethylmenaquinone 8 + H+ + NADH => 2-Demethylmenaquinol 8 + NAD+  (cytosol)
   Genes: WP_000211045.1 or A1WM_RS01545

33. Dimethyl sulfoxide reductase (2-demethylmenaquinone), periplasmatic (DMSORdmqpp)
   2-Demethylmenaquinol 8 [cytosol] + Dimethyl sulfoxide [periplasm] => 2-Demethylmenaquinone 8 [cytosol] + Dimethyl sulfide [periplasm] + H2O [periplasm]

34. Trimethylamine N-oxide reductase (demethylmenaquinol 8) (TMAOR2), EC 1.6.6.9
   2-Demethylmenaquinol 8 + H+ + Trimethylamine N-oxide => 2-Demethylmenaquinone 8 + H2O + trimethylamine  (cytosol)
   Genes: A1WM_RS02610 and A1WM_RS02615 and A1WM_RS02620

35. NADH dehydrogenase (ubiquinone-8 ) (NADH5), EC 1.6.5.3
   H+ + NADH + Ubiquinone-8 => NAD+ + Ubiquinol-8  (cytosol)
   Genes: A1WM_RS01545 or WP_000211045.1

36. NADH dehydrogenase (ubiquinone-8 & 3.5 protons), periplasmatic (NADH6pp)
   4.5 H+ [cytosol] + NADH [cytosol] + Ubiquinone-8 [cytosol] => 3.5 H+ [periplasm] + NAD+ [cytosol] + Ubiquinol-8 [cytosol]

37. Nitrate reductase (Ubiquinol-8), periplasmatic (NO3R1pp)
   2 H+ [cytosol] + Nitrate [cytosol] + Ubiquinol-8 [cytosol] => H2O [cytosol] + 2 H+ [periplasm] + Nitrite [cytosol] + Ubiquinone-8 [cytosol]

38. Respiratory nitrate reductase, periplasmic (Ubiquinol), periplasmatic (NO3rPuqpp)
   Nitrate [periplasm] + Ubiquinol-8 [cytosol] => H2O [periplasm] + Nitrite [periplasm] + Ubiquinone-8 [cytosol]

39. sn-glycerol 3-phosphate:quinone oxidoreductase (SNG3PQOR)
   Glycerol 3-phosphate + Chinone <=> Dihydroxyacetone phosphate + Hydroquinone  (cytosol)
   Genes: WP_000448140.1

Genes: A1WM_RS02615, A1WM_RS02610, A1WM_RS02620, A1WM_RS02395, WP_000055996.1, A1WM_RS03035, A1WM_RS04400, WP_001287005.1, A1WM_RS09135, WP_000796320.1, A1WM_RS02205, A1WM_RS13705, A1WM_RS02210, A1WM_RS13690, WP_000211045.1, A1WM_RS01545, A1WM_RS08365, WP_000448140.1